One subsystem of 2702.174 (emmamglass/bacterialvaginosis_interactions), a genome-scale metabolic model of Gardnerella vaginalis: 11 reactions and 7 genes.
The model file names no subsystems; reactions are grouped by the subsystem or pathway that their identifiers have in BiGG, VMH, KEGG or MetaCyc, so a group may be only a fragment of its pathway.
Identifiers like fmo:C4N19_01830 are KEGG genes, often of other species, which seem to stand in for this genome's matching genes.

1. Gtp 8,9-Hydrolase, EC 3.5.4.16
   H2O + GTP => Formamidopyrimidine nucleoside triphosphate + H+  (cytosol)
   Genes: fmo:C4N19_01830

2. Formamidopyrimidine Nucleoside Triphosphate Amidohydrolase, EC 3.5.4.16
   H2O + Formamidopyrimidine nucleoside triphosphate <=> 2,5-Diaminopyrimidine nucleoside triphosphate + Formate + H+  (cytosol)
   Genes: fmo:C4N19_01830

3. 2,5-Diaminopyrimidine Nucleoside Triphosphate Mutase, EC 3.5.4.16
   2,5-Diaminopyrimidine nucleoside triphosphate <=> 2,5-Diamino-6-(5'-triphosphoryl-3',4'-trihydroxy-2'-oxopentyl)- amino-4-oxopyrimidine  (cytosol)
   Genes: fmo:C4N19_01830

4. 2-Amino-4-Hydroxy-6-(Erythro-1,2,3-Trihydroxypropyl) Dihydropteridine Triphosphate Hydrolase, EC 3.5.4.16
   2,5-Diamino-6-(5'-triphosphoryl-3',4'-trihydroxy-2'-oxopentyl)- amino-4-oxopyrimidine => 7,8-Dihydroneopterin 3'-triphosphate + H2O  (cytosol)
   Genes: fmo:C4N19_01830

5. Molybdenum Cofactor Biosynthesis Protein 1, EC 4.1.99.18
   H2O + GTP => 8-amino-2,12,12-trihydroxy-4,4a,5a,6,9,10,11,11a,12,12a-decahydro-[1,3,2]dioxaphosphinino[4',5':5,6]pyrano[3,2-g]pteridine 2-oxide + PPi + H+  (cytosol)
   Genes: mtuh:I917_06110

6. Dihydroneopterin Aldolase, EC 4.1.2.25
   Dihydroneopterin <=> Glycolaldehyde + 6-hydroxymethyl dihydropterin  (cytosol)
   Genes: gvg:HMPREF0421_20443

7. 2-Amino-4-hydroxy-6-hydroxymethyl-7,8-dihydropteridine:4-, EC 2.5.1.15
   6-hydroxymethyl dihydropterin + ABEE <=> H2O + Dihydropteroate  (cytosol)
   Genes: gva:HMPREF0424_0665

8. 7,8-dihydrofolate synthetase, EC 6.3.2.12, 6.3.2.17
   Dihydropteroate + ATP + L-Glutamate => Dihydrofolate + ADP + Phosphate + H+  (cytosol)
   Genes: gva:HMPREF0424_0464

9. 2-amino-4-hydroxy-6-hydroxymethyldihydropteridine diphosphokinase, EC 2.7.6.3
   ATP + 6-hydroxymethyl dihydropterin <=> AMP + 2 H+ + 2-Amino-4-hydroxy-6-hydroxymethyl-7-8-dihydropteridinediphosphate  (cytosol)
   Genes: gva:HMPREF0424_0664 or gvg:HMPREF0421_20443

10. (2-amino-4-hydroxy-7,8-dihydropteridin-6-yl)methyl-diphosphate:4-aminobenzoate 2-amino-4-hydroxydihydropteridine-6-methenyltransferase, EC 2.5.1.15
   ABEE + 2-Amino-4-hydroxy-6-hydroxymethyl-7-8-dihydropteridinediphosphate => PPi + Dihydropteroate  (cytosol)
   Genes: gva:HMPREF0424_0665

11. Aminodeoxychorismate Synthase, EC 2.6.1.85
   L-Glutamine + Chorismate <=> ADC + L-Glutamate  (cytosol)
   Genes: roa:Pd630_LPD03332

Subsystem: Folate biosynthesis